One subsystem of AGORA2 Escherichia coli 8 0569, a genome-scale metabolic model of Escherichia coli 8 0569, version 2.01: 13 reactions and 8 genes.

1. N-Acetyl-D-galactosaminyl-(N-acetylneuraminyl)-D-galactosyl-D-glucosylceramide Hydrolase
   N-Acetyl-D-galactosaminyl-1,4-beta-N-acetylneuraminyl-2,3-alpha-D- galactosyl-1,4-beta-D-glucosylceramide + H2O <-> N-acetylneuraminate + GA2  (cytosol)
   Genes: WP_000871512.1

2. (N-Acetylneuraminyl)-D-galactosyl-D-glucosylceramide hydrolase
   beta-D-Galactosyl-1,4-beta-D-glucosylceramide + N-acetylneuraminate <-> alpha-N-acetylneuraminosyl-(2->3)-beta-D-galactosyl-(1->4)-beta-D-glucosylceramide(1-) + H2O  (cytosol)
   Genes: WP_000871512.1

3. beta-D-Galactosyl-1,4-beta-D-glucosylceramide galactohydrolase
   beta-D-Galactosyl-1,4-beta-D-glucosylceramide + H2O <-> D-Galactose + D-glucosyl-N-acylsphingosine  (cytosol)
   Genes: BC17_RS19925 or WP_000177906.1

4. beta-D-Galactosyl-1,4-beta-D-glucosylceramide galactohydrolase
   beta-D-Galactosyl-1,4-beta-D-glucosylceramide + H2O <-> beta D-Galactose + D-glucosyl-N-acylsphingosine  (cytosol)
   Genes: WP_000177906.1 or BC17_RS19925

5. Phosphatidate Phosphatase, EC 3.1.3.4
   ceramide 1-phosphate(2-) + H2O -> N-acylsphingosine + phosphate  (cytosol)
   Genes: WP_001373522.1

6. Sphingomyelin Synthase (Homo Sapiens)
   N-acylsphingosine + Phosphatidylcholine -> diglyceride + sphingomyelin betaine  (cytosol)
   Genes: WP_000461657.1

7. Sphingomyelin Phosphodiesterase, EC 3.1.4.12
   H2O + sphingomyelin betaine -> choline phosphate(1-) + N-acylsphingosine + H+  (cytosol)
   Genes: BC17_RS01110

8. S-Adenosyl-L-Methionine:Phosphodimethylethanolamine N-Methyltransferase, EC 2.1.1.103
   Phosphodimethylethanolamine + S-Adenosyl-L-methionine <-> S-Adenosyl-L-homocysteine + choline phosphate(1-)  (cytosol)
   Genes: WP_000138995.1

9. S-Adenosyl-L-Methionine:Methylethanolamine Phosphate N-Methyltransferase, EC 2.1.1.103
   N-methylethanolaminium phosphate(1-) + S-Adenosyl-L-methionine <-> Phosphodimethylethanolamine + S-Adenosyl-L-homocysteine + 2 H+  (cytosol)
   Genes: WP_000138995.1

10. Phosphatidate Phosphatase, EC 3.1.3.4
   H2O + sphingosine 1-phosphate(1-) -> phosphate + sphingosine(1+)  (cytosol)
   Genes: WP_001373522.1

11. Sialidase, Cytosol (Neu2)
   N-acetylneuraminosyl-D-galactosyl-N-acetyl-D-galactosaminyl-(N-acetylneuraminosyl)-D-galactosyl-D-glucosylceramide dianion + H2O -> N-acetylneuraminate + ganglioside GM1  (cytosol)
   Genes: WP_000871512.1

12. Serine C-Palmitoyltransferase, EC 2.3.1.50
   H+ + Palmitoyl-CoA (n-C16:0CoA) + L-serine -> (2S)-1-hydroxy-3-oxooctadecan-2-aminium + CO2 + CoA  (cytosol)
   Genes: WP_000184846.1

13. 3-Sn-Phosphatidate Phosphohydrolase Sphingolipid Metabolism, EC 3.1.3.4
   H2O + (2S,3R)-2-azaniumyl-3-hydroxyoctadecyl phosphate -> phosphate + sphinganine(1+)  (cytosol)
   Genes: WP_001373522.1

Subsystem: Sphingolipid metabolism